The Consensus Genome-Scale Metabolic Model of Yeast (hongzhonglu/digital_cell_course): Nicotinate and nicotinamide metabolism
Organism: Saccharomyces cerevisiae S288C
14 reactions and 16 genes.

reaction | equation | compartment | EC | gene rule | PMID
r_0076: 5'-nucleotidase (CMP) | CMP + H2O => cytidine + phosphate | cytoplasm | 3.1.3.- | PHM8 [YER037W] or SDT1 [YGL224C] | 11934891, 23670538
r_0078: 5'-nucleotidase (UMP) | H2O + UMP => phosphate + uridine | cytoplasm | 3.1.3.- | PHM8 [YER037W] or SDT1 [YGL224C] | 11934891, 23670538
r_0764: NAD diphosphatase | H2O + NAD => AMP + 2 H+ + NMN | peroxisome | 3.6.1.22 | NPY1 [YGL067W] | -
r_0765: NAD kinase | ATP + NAD => ADP + H+ + NADP(+) | cytoplasm | 2.7.1.23, 2.7.1.86 | YEF1 [YEL041W] or UTR1 [YJR049C] | 15978040
r_0766: NAD kinase | ATP + NAD => ADP + H+ + NADP(+) | mitochondrion | 2.7.1.23, 2.7.1.86 | YEF1 [YEL041W] or UTR1 [YJR049C] or POS5 [YPL188W] | 15978040
r_0767: NAD nucleosidase nuclear | H2O + NAD => ADP-ribose + H+ + nicotinamide | nucleus | 3.5.1.- | SIR2 [YDL042C] or HST4 [YDR191W] or HST1 [YOL068C] or HST3 [YOR025W] or HST2 [YPL015C] | 17482543
r_0771: NADH kinase | ATP + NADH => ADP + H+ + NADPH | cytoplasm | 2.7.1.23, 2.7.1.86 | YEF1 [YEL041W] or UTR1 [YJR049C] | 15978040
r_0772: NADH kinase mitochondrial | ATP + NADH => ADP + H+ + NADPH | mitochondrion | 2.7.1.23, 2.7.1.86 | YEF1 [YEL041W] or UTR1 [YJR049C] or POS5 [YPL188W] | 15978040
r_0781: nicotinamidase | H2O + nicotinamide => ammonium + nicotinate | cytoplasm | 3.5.1.19 | PNC1 [YGL037C] | -
r_0786: nicotinate-nucleotide diphosphorylase (carboxylating) | 2 H+ + PRPP + quinolinate => CO2 + diphosphate + nicotinic acid D-ribonucleotide | cytoplasm | 2.4.2.19 | BNA6 [YFR047C] | -
r_0785: nicotinate-nucleotide adenylyltransferase | ATP + H+ + nicotinic acid D-ribonucleotide => deamido-NAD(+) + diphosphate | cytoplasm | 2.7.7.1, 2.7.7.18 | NMA2 [YGR010W] or NMA1 [YLR328W] | 15078171
r_0768: NAD synthase | ATP + deamido-NAD(+) + H2O + L-glutamine => AMP + diphosphate + H+ + L-glutamate + NAD | cytoplasm | 6.3.5.1 | QNS1 [YHR074W] | 12771147
r_0787: nicotinate-nucleotide diphosphorylase (carboxylating) | 2 H+ + PRPP + quinolinate => CO2 + diphosphate + nicotinic acid D-ribonucleotide | mitochondrion | 2.4.2.19 | BNA6 [YFR047C] | -
r_4759: deamino-NAD diphosphatase | H2O + deamido-NAD(+) => AMP + 2 H+ + nicotinic acid D-ribonucleotide | peroxisome | 3.6.1.22 | NPY1 [YGL067W] | -

Genes: PHM8, SDT1, NPY1, YEF1, UTR1, POS5, SIR2, HST4, HST1, HST3, HST2, QNS1, PNC1, NMA2, NMA1, BNA6